Fatty Acid Degradation in an organism or community that the file does not name
Subsystem of FNEB6-bin-10_model_KBase_model (celawson87/reverseEcology), a genome-scale metabolic model of an organism or community that the file does not name. It holds 13 reactions and 47 genes.
The model file names no subsystems; reactions are grouped by the subsystem or pathway that their identifiers have in BiGG, VMH, KEGG or MetaCyc, so a group may be only a fragment of its pathway.

1. Octanoyl-CoA:oxygen 2-oxidoreductase (rxn02679_c0), EC 1.3.3.6, 1.3.99.-, 1.3.99.13
   FAD + H+ + Octanoyl-CoA ⇌ FADH2 + (2E)-Octenoyl-CoA  (cytosol_0)
   Genes: FNEB6-bin-10.genome.CDS.7618

2. (S)-3-Hydroxybutanoyl-CoA:NAD+ oxidoreductase (rxn01451_c0), EC 1.1.1.211, 1.1.1.35
   NAD + (S)-3-Hydroxybutyryl-CoA ⇌ NADH + H+ + Acetoacetyl-CoA  (cytosol_0)
   Genes: ((FNEB6-bin-10.genome.CDS.8067 or FNEB6-bin-10.genome.CDS.11577 or FNEB6-bin-10.genome.CDS.13294 or FNEB6-bin-10.genome.CDS.13320 or FNEB6-bin-10.genome.CDS.12542 or FNEB6-bin-10.genome.CDS.7872) and (FNEB6-bin-10.genome.CDS.12542)) or ((FNEB6-bin-10.genome.CDS.13320 or FNEB6-bin-10.genome.CDS.12542 or FNEB6-bin-10.genome.CDS.7872 or FNEB6-bin-10.genome.CDS.11577 or FNEB6-bin-10.genome.CDS.8067 or FNEB6-bin-10.genome.CDS.13294))

3. Acetyl-CoA:acetyl-CoA C-acetyltransferase (rxn00178_c0), EC 2.3.1.9
   2 Acetyl-CoA ⇌ CoA + Acetoacetyl-CoA  (cytosol_0)
   Genes: ((FNEB6-bin-10.genome.CDS.11503 or FNEB6-bin-10.genome.CDS.7871 or FNEB6-bin-10.genome.CDS.12541 or FNEB6-bin-10.genome.CDS.10118 or FNEB6-bin-10.genome.CDS.9366 or FNEB6-bin-10.genome.CDS.13461 or FNEB6-bin-10.genome.CDS.12755)) or ((FNEB6-bin-10.genome.CDS.8461 or FNEB6-bin-10.genome.CDS.10915 or FNEB6-bin-10.genome.CDS.9709 or FNEB6-bin-10.genome.CDS.7871 or FNEB6-bin-10.genome.CDS.12541 or FNEB6-bin-10.genome.CDS.13461 or FNEB6-bin-10.genome.CDS.11503 or FNEB6-bin-10.genome.CDS.9366 or FNEB6-bin-10.genome.CDS.10118))

4. Lauroyl-CoA:(acceptor) 2,3-oxidoreductase (rxn02720_c0), EC 1.3.3.6, 1.3.99.-, 1.3.99.13
   FAD + H+ + Lauroyl-CoA ⇌ FADH2 + (2E)-Dodecenoyl-CoA  (cytosol_0)
   Genes: FNEB6-bin-10.genome.CDS.7618

5. Decanoyl-CoA:(acceptor) 2,3-oxidoreductase (rxn03253_c0), EC 1.3.3.6, 1.3.99.-, 1.3.99.13
   FAD + H+ + Decanoyl-CoA ⇌ FADH2 + (2E)-Decenoyl-CoA  (cytosol_0)
   Genes: FNEB6-bin-10.genome.CDS.7618

6. Glutaryl-CoA:(acceptor) 2,3-oxidoreductase (decarboxylating) (rxn01802_c0), EC 1.3.99.7
   FAD + H+ + Glutaryl-CoA ⇌ CO2 + Crotonyl-CoA + FADH2  (cytosol_0)
   Genes: FNEB6-bin-10.genome.CDS.10130

7. Butanoyl-CoA:oxygen 2-oxidoreductase (rxn00872_c0), EC 1.3.3.6, 1.3.8.1, 1.3.99.-
   Crotonyl-CoA + FADH2 → FAD + H+ + Butyryl-CoA  (cytosol_0)
   Genes: ((FNEB6-bin-10.genome.CDS.14093 or FNEB6-bin-10.genome.CDS.10481)) or ((FNEB6-bin-10.genome.CDS.7618))

8. (S)-3-Hydroxybutanoyl-CoA hydro-lyase (rxn02167_c0), EC 4.2.1.-, 4.2.1.17, 4.2.1.55
   (S)-3-Hydroxybutyryl-CoA ⇌ H2O + Crotonyl-CoA  (cytosol_0)
   Genes: FNEB6-bin-10.genome.CDS.13642 or FNEB6-bin-10.genome.CDS.12496 or FNEB6-bin-10.genome.CDS.10845 or FNEB6-bin-10.genome.CDS.10847 or FNEB6-bin-10.genome.CDS.11706 or FNEB6-bin-10.genome.CDS.7852 or FNEB6-bin-10.genome.CDS.7872 or FNEB6-bin-10.genome.CDS.13561 or FNEB6-bin-10.genome.CDS.8247 or FNEB6-bin-10.genome.CDS.8167 or FNEB6-bin-10.genome.CDS.11493 or FNEB6-bin-10.genome.CDS.13565 or FNEB6-bin-10.genome.CDS.13292 or FNEB6-bin-10.genome.CDS.9349 or FNEB6-bin-10.genome.CDS.13532 or FNEB6-bin-10.genome.CDS.11595 or FNEB6-bin-10.genome.CDS.7733 or FNEB6-bin-10.genome.CDS.7839 or FNEB6-bin-10.genome.CDS.9555 or FNEB6-bin-10.genome.CDS.13453 or FNEB6-bin-10.genome.CDS.14004 or FNEB6-bin-10.genome.CDS.11703 or FNEB6-bin-10.genome.CDS.13320 or FNEB6-bin-10.genome.CDS.11506

9. primary_alcohol:NAD+ oxidoreductase (rxn05871_c0), EC 1.1.1.1, 1.1.1.71
   NAD + 1-Alcohol ⇌ NADH + H+ + RCHO  (cytosol_0)
   Genes: FNEB6-bin-10.genome.CDS.11496 or FNEB6-bin-10.genome.CDS.12899 or FNEB6-bin-10.genome.CDS.13084 or FNEB6-bin-10.genome.CDS.10654 or FNEB6-bin-10.genome.CDS.10044

10. Tetradecanoyl-CoA:(acceptor) 2,3-oxidoreductase (rxn02803_c0), EC 1.3.3.6, 1.3.99.-, 1.3.99.13
   FAD + H+ + Myristoyl-CoA ⇌ FADH2 + (2E)-Tetradecenoyl-CoA  (cytosol_0)
   Genes: FNEB6-bin-10.genome.CDS.7618

11. (S)-3-Hydroxybutanoyl-CoA 3-epimerase (rxn02345_c0), EC 5.1.2.3
   (S)-3-Hydroxybutyryl-CoA ⇌ (R)-3-Hydroxybutanoyl-CoA  (cytosol_0)
   Genes: ((FNEB6-bin-10.genome.CDS.13320 or FNEB6-bin-10.genome.CDS.7872 or FNEB6-bin-10.genome.CDS.12542)) or ((FNEB6-bin-10.genome.CDS.13320 or FNEB6-bin-10.genome.CDS.12542 or FNEB6-bin-10.genome.CDS.7872))

12. Palmitoyl-CoA:oxygen 2-oxidoreductase (rxn00946_c0), EC 1.3.3.6, 1.3.8.9, 1.3.99.-
   FAD + H+ + Palmitoyl-CoA ⇌ FADH2 + (2E)-Hexadecenoyl-CoA  (cytosol_0)
   Genes: FNEB6-bin-10.genome.CDS.7618

13. Hexanoyl-CoA:(acceptor) 2,3-oxidoreductase (rxn03251_c0), EC 1.3.3.6, 1.3.8.1, 1.3.99.-
   FAD + H+ + Hexanoyl-CoA ⇌ FADH2 + (2E)-Hexenoyl-CoA  (cytosol_0)
   Genes: FNEB6-bin-10.genome.CDS.7618